Pyrimidine catabolism in Erysipelotrichaceae nov ERR1203963
Subsystem of AGORA2 Erysipelotrichaceae nov ERR1203963, a genome-scale metabolic model of Erysipelotrichaceae nov ERR1203963, version 2.01. It holds 6 reactions and 4 genes.

- dCMP + H2O + H+ ⇌ dUMP + Ammonium in the cytosol. DCMP Deaminase (EC 3.5.4.12), encoded by ERR1203963.contigs.RAST.CDS.2691.
- Deoxycytidine + H2O + H+ → Deoxyuridine + Ammonium in the cytosol. Deoxycytidine Deaminase (EC 3.5.4.5), encoded by ERR1203963.contigs.RAST.CDS.1522.
- dUTP + H2O → dUMP + H+ + Diphosphate in the cytosol. DUTP Diphosphatase (EC 3.6.1.-, 3.6.1.23, 3.6.1.9), encoded by ERR1203963.contigs.RAST.CDS.659.
- Cytidine + H2O + H+ → Ammonium + Uridine in the cytosol. Cytidine Deaminase (EC 3.5.4.5), encoded by ERR1203963.contigs.RAST.CDS.1522.
- phosphate + Uridine ⇌ alpha-D-Ribose 1-phosphate + uracil in the cytosol. Pyrimidine-Nucleoside Phosphorylase (Uracil) (EC 2.4.2.2, 2.4.2.3), encoded by ERR1203963.contigs.RAST.CDS.2664.
- cytosine + alpha-D-Ribose 1-phosphate ⇌ Cytidine + phosphate in the cytosol. pyrimidine nucleoside phosphorylase cytosine (EC 2.4.2.2), encoded by ERR1203963.contigs.RAST.CDS.2664.